One subsystem of Path2Models BMID000000140838, a genome-scale metabolic model of Coprothermobacter proteolyticus (strain ATCC 35245 / DSM 5265 / BT): 21 reactions and 30 genes.
The model assigns no subsystems; reactions are grouped by the KEGG pathway of their KEGG reaction, so a group may be only a fragment of its pathway. Arrows are two-way because the pipeline did not curate directions.

- D-fructofuranose 1,6-bisphosphate(4-) ⇌ D-glyceraldehyde 3-phosphate + glycerone phosphate in the intracellular. D-fructose-1,6-bisphosphate D-glyceraldehyde-3-phosphate-lyase (glycerone-phosphate-forming) (EC 4.1.2.13), encoded by COPRO5265_0247 or MetaCyc_GH7M_244_MONOMER.
- D-glyceraldehyde 3-phosphate + acetaldehyde ⇌ 2-deoxy-D-ribofuranose 5-phosphate(2-) in the intracellular. 2-deoxy-D-ribose-5-phosphate acetaldehyde-lyase (D-glyceraldehyde-3-phosphate-forming) (EC 4.1.2.4), encoded by COPRO5265_0491 or MetaCyc_GH7M_486_MONOMER.
- H(+) + 2-deoxy-D-ribofuranose 5-phosphate(2-) + ADP ⇌ ATP + Deoxyribose in the intracellular. R02750 (EC 2.7.1.15), encoded by COPRO5265_1469.
- 2-deoxy-alpha-D-ribose 1-phosphate(2-) ⇌ 2-deoxy-D-ribofuranose 5-phosphate(2-) in the intracellular. 2-deoxy-D-ribose 1-phosphate 1,5-phosphomutase (EC 5.4.2.7), encoded by COPRO5265_0790 or MetaCyc_GH7M_783_MONOMER.
- sedoheptulose 7-phosphate(2-) + D-glyceraldehyde 3-phosphate ⇌ D-xylulose 5-phosphate(2-) + D-ribose 5-phosphate in the intracellular. Sedoheptulose-7-phosphate:D-glyceraldehyde-3-phosphate glycolaldehyde transferase (EC 2.2.1.1), encoded by COPRO5265_0387 or MetaCyc_GH7M_383_MONOMER.
- H(+) + AMP + 5-phosphoribosyl diphosphate ⇌ ATP + D-ribose 5-phosphate in the intracellular. ATP:D-ribose-5-phosphate diphosphotransferase (EC 2.7.6.1), encoded by COPRO5265_0759 or MetaCyc_GH7M_752_MONOMER.
- alpha-D-ribose 1-phosphate(2-) ⇌ D-ribose 5-phosphate in the intracellular. D-Ribose 1,5-phosphomutase (EC 5.4.2.2, 5.4.2.7), encoded by COPRO5265_0790 or COPRO5265_0166 or MetaCyc_GH7M_783_MONOMER.
- H(+) + ADP + D-ribose 5-phosphate ⇌ ATP + beta-D-ribose in the intracellular. ATP:D-ribose 5-phosphotransferase (EC 2.7.1.15), encoded by COPRO5265_1469.
- D-ribulose 5-phosphate(2-) ⇌ D-ribose 5-phosphate in the intracellular. D-ribose-5-phosphate aldose-ketose-isomerase (EC 5.3.1.20, 5.3.1.6), encoded by COPRO5265_0714 or MetaCyc_GH7M_707_MONOMER.
- D-xylulose 5-phosphate(2-) ⇌ D-ribulose 5-phosphate(2-) in the intracellular. D-Ribulose-5-phosphate 3-epimerase (EC 5.1.3.1), encoded by COPRO5265_0366 or MetaCyc_GH7M_362_MONOMER.
- D-xylulose 5-phosphate(2-) + D-erythrose 4-phosphate(2-) ⇌ D-glyceraldehyde 3-phosphate + beta-D-fructofuranose 6-phosphate(2-) in the intracellular. D-Fructose 6-phosphate:D-glyceraldehyde-3-phosphate glycolaldehyde transferase (EC 2.2.1.1), encoded by COPRO5265_0387 or MetaCyc_GH7M_383_MONOMER.
- D-erythrose 4-phosphate(2-) + beta-D-fructofuranose 6-phosphate(2-) ⇌ sedoheptulose 7-phosphate(2-) + D-glyceraldehyde 3-phosphate in the intracellular. sedoheptulose-7-phosphate:D-glyceraldehyde-3-phosphate glyceronetransferase (EC 2.2.1.2), encoded by COPRO5265_1242 or MetaCyc_GH7M_1231_MONOMER.
- H2O + NADP(+) + D-glyceraldehyde 3-phosphate ⇌ 2 H(+) + 3-phospho-D-glycerate + NADPH in the intracellular. D-glyceraldehyde 3-phosphate:NADP+ oxidoreductase (EC 1.2.1.9), encoded by COPRO5265_0137 or COPRO5265_1588 or MetaCyc_GH7M_721_MONOMER.
- H(+) + D-fructofuranose 1,6-bisphosphate(4-) + ADP ⇌ ATP + beta-D-fructofuranose 6-phosphate(2-) in the intracellular. ATP:D-fructose-6-phosphate 1-phosphotransferase (EC 2.7.1.11), encoded by COPRO5265_0668 or COPRO5265_0860 or COPRO5265_0862 or MetaCyc_GH7M_661_MONOMER or MetaCyc_GH7M_853_MONOMER or MetaCyc_GH7M_854_MONOMER.
- beta-D-fructofuranose 6-phosphate(2-) ⇌ alpha-D-glucose 6-phosphate(2-) in the intracellular. alpha-D-Glucose 6-phosphate ketol-isomerase (EC 5.3.1.9), encoded by COPRO5265_1302.
- alpha-D-glucose 6-phosphate(2-) ⇌ beta-D-glucose 6-phosphate(2-) in the intracellular. alpha-D-Glucose 6-phosphate ketol-isomerase (EC 5.1.3.15, 5.3.1.9), encoded by COPRO5265_1302.
- H2O + D-fructofuranose 1,6-bisphosphate(4-) ⇌ beta-D-fructofuranose 6-phosphate(2-) + phosphate in the intracellular. D-Fructose-1,6-bisphosphate 1-phosphohydrolase (EC 3.1.3.11), encoded by COPRO5265_0668 or COPRO5265_0860 or COPRO5265_0862 or MetaCyc_GH7M_230_MONOMER.
- H(+) + AMP + D-fructofuranose 1,6-bisphosphate(4-) ⇌ ADP + beta-D-fructofuranose 6-phosphate(2-) in the intracellular. ADP:D-fructose-6-phosphate 1-phosphotransferase (EC 2.7.1.146), encoded by COPRO5265_0668 or COPRO5265_0860 or COPRO5265_0862.
- H(+) + reduced ferredoxin + D-glycerate ⇌ oxidized ferredoxin + H2O + D-glyceraldehyde in the intracellular. glyceraldehyde ferredoxin oxidoreductase (EC 1.2.7.5), encoded by COPRO5265_0137 or COPRO5265_1588.
- H(+) + D-glucono-1,5-lactone + NADPH ⇌ beta-D-glucose + NADP(+) in the intracellular. beta-D-Glucose:NADP+ 1-oxoreductase (EC 1.1.1.119, 1.1.1.47), encoded by MetaCyc_GH7M_552_MONOMER.
- H2O + D-glucono-1,5-lactone ⇌ H(+) + D-gluconate in the intracellular. D-Glucono-1,5-lactone lactonohydrolase (EC 3.1.1.17), no gene assigned.

Genes: COPRO5265_0247, MetaCyc_GH7M_244_MONOMER, COPRO5265_0668, COPRO5265_0860, COPRO5265_0862, MetaCyc_GH7M_661_MONOMER, MetaCyc_GH7M_853_MONOMER, MetaCyc_GH7M_854_MONOMER, COPRO5265_1302, COPRO5265_1469, COPRO5265_0790, MetaCyc_GH7M_783_MONOMER, COPRO5265_0491, MetaCyc_GH7M_486_MONOMER, COPRO5265_0759, MetaCyc_GH7M_752_MONOMER, COPRO5265_0166, COPRO5265_0387, MetaCyc_GH7M_383_MONOMER, COPRO5265_0714, MetaCyc_GH7M_707_MONOMER, COPRO5265_0366, MetaCyc_GH7M_362_MONOMER, COPRO5265_1242, MetaCyc_GH7M_1231_MONOMER, COPRO5265_0137, COPRO5265_1588, MetaCyc_GH7M_721_MONOMER, MetaCyc_GH7M_230_MONOMER, MetaCyc_GH7M_552_MONOMER

Subsystem: Pentose phosphate pathway